One subsystem of blankName (saracardoso/Metabolic_Models), a genome-scale metabolic model of Homo sapiens: 62 reactions and 18 genes.

reaction | equation | compartment | EC | gene rule | PMID
MAR03925 | dihydrobiopterin + H+ + NADH ⇌ NAD+ + tetrahydrobiopterin | cytosol | 1.5.1.34 | QDPR | 7317032
MAR04654 | folate + NADH ⇌ dihydrofolate + NAD+ | cytosol | 1.5.1.3 | DHFR2 or DHFR | 15153070, 1631094, 6882460
MAR04332 | dihydrofolate + H+ + NADH → NAD+ + THF | cytosol | 1.5.1.3 | DHFR2 or DHFR | 15153070, 1631094, 6882460 Closed in the default model.
MAR03972 | formaldehyde + THF → 5,10-methylene-THF + H2O | cytosol | - | - | - Closed in the default model.
MAR04442 | 5,10-methenyl-THF + NADPH ⇌ 5,10-methylene-THF + NADP+ | cytosol | 1.5.1.5 | MTHFD1 | 12937168, 14597174, 15033905, 16171773, 23838, 3053686, 8218174
MAR04446 | 5,10-methylene-THF + 2 H+ + NADPH → 5-methyl-THF + NADP+ | cytosol | 1.5.1.20 | MTHFR | 7920641 Closed in the default model.
MAR04448 | 5,10-methylene-THF + 2 H+ + NADH → 5-methyl-THF + NAD+ | cytosol | 1.5.1.20 | MTHFR | 1119805, 2383427 Closed in the default model.
MAR04338 | ATP + formate + THF → 10-formyl-THF + ADP + Pi | cytosol | 3.5.4.9, 6.3.4.3 | MTHFD1 | 12024029, 16171773, 3053686 Closed in the default model.
MAR04336 | 10-formyl-THF + H2O + NADP+ → CO2 + H+ + NADPH + THF | cytosol | 1.5.1.6 | ALDH1L2 or ALDH1L1 | 10204077, 12065246, 2733692, 3196754
MAR08108 | 4 ATP + 4 glutamate + THF → 4 ADP + 4 H+ + pentaglutamyl-folate(THF) + 4 Pi | cytosol | 6.3.2.17 | FPGS | -
MAR08109 | ATP + glutamate + pentaglutamyl-folate(THF) → ADP + H+ + hexaglutamyl-folate(THF) + Pi | cytosol | 6.3.2.17 | FPGS | -
MAR08110 | ATP + glutamate + hexaglutamyl-folate(THF) → ADP + H+ + heptaglutamyl-folate(THF) + Pi | cytosol | 6.3.2.17 | FPGS | -
MAR04503 | 10-formyl-THF + H+ → 5,10-methenyl-THF + H2O | cytosol | 3.5.4.9 | MTHFD1 | 12937168, 16171773, 3053686 Closed in the default model.
MAR03929 | 5,10-methenyl-THF + NH3 → 5-formiminotetrahydrofolate + H+ | cytosol | 4.3.1.4 | FTCD | 10673422, 10773664, 14697341, 15272307, 7050870 Closed in the default model.
MAR08144 | 5,10-methenyl-THF + NADH → 5,10-methylene-THF + NAD+ | cytosol | 1.5.1.5 | MTHFD1 | - Closed in the default model.
MAR07908 | 10-formyl-THF + 4 ATP + 4 glutamate → 10-formyl-THF-glu(5) + 4 ADP + 4 H+ + 4 Pi | cytosol | 6.3.2.17 | FPGS | -
MAR07910 | 10-formyl-THF-glu(5) + ATP + glutamate → 10-formyl-THF-glu(6) + ADP + H+ + Pi | cytosol | 6.3.2.17 | FPGS | -
MAR07912 | 10-formyl-THF-glu(6) + ATP + glutamate → 10-formyl-THF-glu(7) + ADP + H+ + Pi | cytosol | 6.3.2.17 | FPGS | -
MAR04333 | dihydrofolate + H+ + NADPH → NADP+ + THF | cytosol | 1.5.1.3 | DHFR2 or DHFR | 15153070, 16171773, 1631094, 6882460, 962851 Closed in the default model.
MAR08105 | 4 ATP + dihydrofolate + 4 glutamate → 4 ADP + 4 H+ + pentaglutamyl-folate(DHF) + 4 Pi | cytosol | 6.3.2.17 | FPGS | -
MAR08106 | ATP + glutamate + pentaglutamyl-folate(DHF) → ADP + H+ + hexaglutamyl-folate(DHF) + Pi | cytosol | 6.3.2.17 | FPGS | -
MAR08107 | ATP + glutamate + hexaglutamyl-folate(DHF) → ADP + H+ + heptaglutamyl-folate(DHF) + Pi | cytosol | 6.3.2.17 | FPGS | -
MAR04655 | folate + NADPH → dihydrofolate + NADP+ | cytosol | 1.5.1.3 | DHFR2 or DHFR | 15153070, 16171773, 1631094, 4396284, 6882460, 962851 Closed in the default model.
MAR04656 | folate + NADPH → dihydrofolate + NADP+ | mitochondria | 1.5.1.3 | DHFR2 or DHFR | 15153070, 16171773, 1631094, 4396284, 6882460, 962851 Closed in the default model.
MAR04335 | dihydrofolate + H+ + NADPH → NADP+ + THF | mitochondria | 1.5.1.3 | DHFR2 or DHFR | 15153070, 16171773, 1631094, 6882460, 962851 Closed in the default model.
MAR03923 | glycine + NAD+ + THF → 5,10-methylene-THF + CO2 + H+ + NADH + NH3 | mitochondria | 1.8.1.4, 2.1.2.10 | DLD and GCSH and AMT and GLDC | 7916605 Closed in the default model.
MAR04340 | ATP + formate + THF → 10-formyl-THF + ADP + Pi | mitochondria | 3.5.4.9, 6.3.4.3 | MTHFD2 or MTHFD1L or MTHFD2L | 12024029, 16171773, 3053686
MAR04505 | 10-formyl-THF + H+ → 5,10-methenyl-THF + H2O | mitochondria | 3.5.4.9 | MTHFD2 or MTHFD1L or MTHFD2L | 12937168, 16171773, 3053686 Closed in the default model.
MAR04440 | 5,10-methenyl-THF + NADH → 5,10-methylene-THF + NAD+ | mitochondria | 1.5.1.15 | MTHFD2 or MTHFD2L | 12024029, 1392622, 16171773, 3258307, 8218174 Closed in the default model.
MAR04444 | 5,10-methenyl-THF + NADPH → 5,10-methylene-THF + NADP+ | mitochondria | 1.5.1.5 | MTHFD2 or MTHFD1 or MTHFD1L | 12937168, 14597174, 15033905, 16171773, 23838, 3053686, 8218174 Closed in the default model.
MAR04665 | 5,10-methenyl-THF + H2O → 5-formyl-THF + H+ | mitochondria | 2.1.2.10 | DLD and GCSH and AMT and GLDC | 7916605
MAR04666 | 5-formyl-THF + ATP → 5,10-methenyl-THF + ADP + Pi | mitochondria | 6.3.3.2 | MTHFS | 12207015, 12764149, 8522195
MAR07909 | 10-formyl-THF + 4 ATP + 4 glutamate → 10-formyl-THF-glu(5) + 4 ADP + 4 H+ + 4 Pi | mitochondria | 6.3.2.17 | FPGS | -
MAR07911 | 10-formyl-THF-glu(5) + ATP + glutamate → 10-formyl-THF-glu(6) + ADP + H+ + Pi | mitochondria | 6.3.2.17 | FPGS | -
MAR07913 | 10-formyl-THF-glu(6) + ATP + glutamate → 10-formyl-THF-glu(7) + ADP + H+ + Pi | mitochondria | 6.3.2.17 | FPGS | -
MAR08115 | 4 ATP + 4 glutamate + THF → 4 ADP + 4 H+ + pentaglutamyl-folate(THF) + 4 Pi | mitochondria | 6.3.2.17 | FPGS | -
MAR08116 | ATP + glutamate + pentaglutamyl-folate(THF) → ADP + H+ + hexaglutamyl-folate(THF) + Pi | mitochondria | 6.3.2.17 | FPGS | -
MAR08117 | ATP + glutamate + hexaglutamyl-folate(THF) → ADP + H+ + heptaglutamyl-folate(THF) + Pi | mitochondria | 6.3.2.17 | FPGS | -
MAR08112 | 4 ATP + dihydrofolate + 4 glutamate → 4 ADP + 4 H+ + pentaglutamyl-folate(DHF) + 4 Pi | mitochondria | 6.3.2.17 | FPGS | -
MAR08113 | ATP + glutamate + pentaglutamyl-folate(DHF) → ADP + H+ + hexaglutamyl-folate(DHF) + Pi | mitochondria | 6.3.2.17 | FPGS | -
MAR08114 | ATP + glutamate + hexaglutamyl-folate(DHF) → ADP + H+ + heptaglutamyl-folate(DHF) + Pi | mitochondria | 6.3.2.17 | FPGS | -
MAR09726 | 5-formyl-THF + glutamate → H+ + THF + N-formyl-L-glutamate | cytosol | 2.1.2.5 | FTCD | - Closed in the default model.
MAR07922 | 10-formyl-THF-glu(7) + H2O → 10-formyl-THF-glu(6) + glutamate | extracellular | 3.4.19.9 | GGH | -
MAR07921 | 10-formyl-THF-glu(6) + H2O → 10-formyl-THF-glu(5) + glutamate | extracellular | 3.4.19.9 | GGH | -
MAR07920 | 10-formyl-THF-glu(5) + 4 H2O → 10-formyl-THF + 4 glutamate | extracellular | 3.4.19.9 | GGH | -
MAR07925 | 10-formyl-THF-glu(7) + H2O → 10-formyl-THF-glu(6) + glutamate | lysosome | 3.4.19.9 | GGH | -
MAR07919 | 10-formyl-THF-glu(6) + H2O → 10-formyl-THF-glu(5) + glutamate | lysosome | 3.4.19.9 | GGH | -
MAR07916 | 10-formyl-THF-glu(5) + 4 H2O → 10-formyl-THF + 4 glutamate | lysosome | 3.4.19.9 | GGH | -
MAR08139 | H2O + heptaglutamyl-folate(DHF) → glutamate + hexaglutamyl-folate(DHF) | extracellular | 3.4.19.9 | GGH | -
MAR08135 | H2O + hexaglutamyl-folate(DHF) → glutamate + pentaglutamyl-folate(DHF) | extracellular | 3.4.19.9 | GGH | -
MAR08129 | 4 H2O + pentaglutamyl-folate(DHF) → dihydrofolate + 4 glutamate | extracellular | 3.4.19.9 | GGH | -
MAR08140 | H2O + heptaglutamyl-folate(DHF) → glutamate + hexaglutamyl-folate(DHF) | lysosome | 3.4.19.9 | GGH | -
MAR08136 | H2O + hexaglutamyl-folate(DHF) → glutamate + pentaglutamyl-folate(DHF) | lysosome | 3.4.19.9 | GGH | -
MAR08130 | 4 H2O + pentaglutamyl-folate(DHF) → dihydrofolate + 4 glutamate | lysosome | 3.4.19.9 | GGH | -
MAR08141 | H2O + heptaglutamyl-folate(THF) → glutamate + hexaglutamyl-folate(THF) | extracellular | 3.4.19.9 | GGH | -
MAR08137 | H2O + hexaglutamyl-folate(THF) → glutamate + pentaglutamyl-folate(THF) | extracellular | 3.4.19.9 | GGH | -
MAR08132 | 4 H2O + pentaglutamyl-folate(THF) → 4 glutamate + THF | extracellular | 3.4.19.9 | GGH | -
MAR08142 | H2O + heptaglutamyl-folate(THF) → glutamate + hexaglutamyl-folate(THF) | lysosome | 3.4.19.9 | GGH | -
MAR08138 | H2O + hexaglutamyl-folate(THF) → glutamate + pentaglutamyl-folate(THF) | lysosome | 3.4.19.9 | GGH | -
MAR08133 | 4 H2O + pentaglutamyl-folate(THF) → 4 glutamate + THF | lysosome | 3.4.19.9 | GGH | -
MAR08143 | 5-formyl-THF + ATP → 5,10-methenyl-THF + ADP + Pi | cytosol | 6.3.3.2 | MTHFS | -
MAR08758 | formate + NAD+ → CO2 + NADH | cytosol | 1.5.1.6 | ALDH1L2 or ALDH1L1 | - Closed in the default model.

Genes: DLD, GCSH, AMT, GLDC, QDPR, FTCD, DHFR2, DHFR, ALDH1L2, ALDH1L1, MTHFD1, MTHFD2, MTHFD1L, MTHFD2L, MTHFR, MTHFS, FPGS, GGH

Subsystem: Folate metabolism